Cardiolipin Biosynthesis CL(11:0/a-13:0/a-13:0/22:0) (SMP0260252)

Organism: Mus musculus
Category: Metabolite Pathway / Metabolic

Summary
Cardiolipin (CL) is an important component of the inner mitochondrial membrane where it constitutes about 20% of the total lipid composition. It is essential for the optimal function of numerous enzymes that are involved in mitochondrial energy metabolism (Wikipedia). Cardiolipin biosynthesis occurs mainly in the mitochondria, but there also exists an alternative synthesis route for CDP-diacylglycerol that takes place in the endoplasmic reticulum. This second route may supplement this pathway. All membrane-localized enzymes are coloured dark green in the image. First, dihydroxyacetone phosphate (or glycerone phosphate) from glycolysis is used by the cytosolic enzyme glycerol-3-phosphate dehydrogenase [NAD(+)] to synthesize sn-glycerol 3-phosphate. Second, the mitochondrial outer membrane enzyme glycerol-3-phosphate acyltransferase esterifies an acyl-group to the sn-1 position of sn-glycerol 3-phosphate to form 1-acyl-sn-glycerol 3-phosphate (lysophosphatidic acid or LPA). Third, the enzyme 1-acyl-sn-glycerol-3-phosphate acyltransferase converts LPA into phosphatidic acid (PA or 1,2-diacyl-sn-glycerol 3-phosphate) by esterifying an acyl-group to the sn-2 position of the glycerol backbone. PA is then transferred to the inner mitochondrial membrane to continue cardiolipin synthesis. Fourth, magnesium-dependent phosphatidate cytidylyltransferase catalyzes the conversion of PA into CDP-diacylglycerol. Fifth, CDP-diacylglycerol--glycerol-3-phosphate 3-phosphatidyltransferase synthesizes phosphatidylglycerophosphate (PGP). Sixth, phosphatidylglycerophosphatase and protein-tyrosine phosphatase dephosphorylates PGP to form phosphatidylglycerol (PG). Last, cardiolipin synthase catalyzes the synthesis of cardiolipin by transferring a phosphatidyl group from a second CDP-diacylglycerol to PG. It requires a divalent metal cation cofactor.

Proteins
Glycerol-3-phosphate dehydrogenase [NAD(+)], cytoplasmic (Gpd1, P13707); Glycerol-3-phosphate dehydrogenase [NAD(+)], cytoplasmic (Gpd1, Q5DTS5); 1-Acyl-sn-glycerol-3-phosphate acyltransferase epsilon (Agpat5, Q9D1E8); 1-acyl-sn-glycerol-3-phosphate acyltransferase epsilon (Agpat5, Q8CGN6); Phosphatidate cytidylyltransferase 2 (Cds2, Q99L43); Phosphatidate cytidylyltransferase 2 (Cds2, Q6NSU1); CDP-diacylglycerol--glycerol-3-phosphate 3-phosphatidyltransferase, mitochondrial (Pgs1, Q8BHF7); CDP-diacylglycerol--glycerol-3-phosphate 3-phosphatidyltransferase, mitochondrial (Pgs1, Q8R4R7); Phosphatidylglycerophosphatase and protein-tyrosine phosphatase 1 (Ptpmt1, Q66GT5); Phosphatidylglycerophosphatase and protein-tyrosine phosphatase 1 (Ptpmt1, Q9D622); Glycerol-3-phosphate acyltransferase; Cardiolipin synthase

Genes in the diagram
Gpam, Crls1

Metabolites
Anteisotridecanoyl-CoA; Coenzyme A; Cytidine monophosphate; Cytidine triphosphate; Dihydroxyacetone phosphate; Glycerol 3-phosphate; Hydrogen Ion; NAD; NADH; PG(16:0/16:0); Phosphate; Pyrophosphate; Undecanoyl-CoA; Water

Reactions among these elements
1. Dihydroxyacetone phosphate + NADH => Glycerol 3-phosphate + NAD; catalysed by Glycerol-3-phosphate dehydrogenase [NAD(+)], cytoplasmic (Gpd1)

References
PMID 3027100, PMID 3755721, PMID 3015943, PMID 1721057, PMID 16682971, PMID 16141072